A KEGG organism pathway
Organism: Chryseobacterium fluminis (Prokaryotes > Bacteria > Bacteroidota > Chryseobacterium) (part 3 of 6)
Genes are placed on KEGG's reference pathway by orthology. The organism may not use every step.

## Reaction sequence 37 (genes listed for only part of it)
3. 5-Amino-6-(5'-phosphoribosylamino)uracil <=> 5-Amino-6-(5'-phospho-D-ribitylamino)uracil. 5-Amino-6-(5'-phospho-D-ribitylamino)uracil + NADP+ <=> 5-Amino-6-(5'-phosphoribosylamino)uracil + NADPH + H+ (R03458, EC 1.1.1.193). Catalysed by diaminohydroxyphosphoribosylaminopyrimidine deaminase / 5-amino-6-(5-phosphoribosylamino)uracil reductase: ribD.
4. 5-Amino-6-(5'-phospho-D-ribitylamino)uracil <=> 5-Amino-6-(1-D-ribitylamino)uracil. Reaction R07280. No gene is listed for this step.
5. New starting compound: D-Ribulose 5-phosphate <=> L-3,4-Dihydroxybutan-2-one 4-phosphate. D-Ribulose 5-phosphate <=> L-3,4-Dihydroxybutan-2-one 4-phosphate + Formate (R07281, EC 4.1.99.12). Catalysed by 3,4-dihydroxy 2-butanone 4-phosphate synthase: ribB (ODZ84_05660); 3,4-dihydroxy 2-butanone 4-phosphate synthase / GTP cyclohydrolase II: ribB.
6. 5-Amino-6-(1-D-ribitylamino)uracil + L-3,4-Dihydroxybutan-2-one 4-phosphate <=> 6,7-Dimethyl-8-(D-ribityl)lumazine. 5-Amino-6-(1-D-ribitylamino)uracil + L-3,4-Dihydroxybutan-2-one 4-phosphate <=> 6,7-Dimethyl-8-(D-ribityl)lumazine + 2 H2O + Orthophosphate (R04457, EC 2.5.1.78). Catalysed by 6,7-dimethyl-8-ribityllumazine synthase: ribH (ODZ84_14800).
7. 6,7-Dimethyl-8-(D-ribityl)lumazine <=> Riboflavin. 2 6,7-Dimethyl-8-(D-ribityl)lumazine <=> Riboflavin + 5-Amino-6-(1-D-ribitylamino)uracil (R00066, EC 2.5.1.9). Catalysed by riboflavin synthase: ODZ84_11950.
8. Riboflavin <=> FMN. ATP + Riboflavin <=> ADP + FMN (R00549, EC 2.7.1.26). Catalysed by riboflavin kinase / FMN adenylyltransferase: ODZ84_02660.
9. FMN <=> FAD. ATP + FMN <=> Diphosphate + FAD (R00161, EC 2.7.7.2). Catalysed by riboflavin kinase / FMN adenylyltransferase: ODZ84_02660.

## Reaction sequence 38 (genes listed for only part of it)
1. Chorismate <=> Isochorismate (R01717, EC 5.4.4.2). Catalysed by isochorismate synthase: ODZ84_07955.
2. Isochorismate <=> 2-Succinyl-5-enolpyruvyl-6-hydroxy-3-cyclohexene-1-carboxylate. Isochorismate + 2-Oxoglutarate <=> 2-Succinyl-5-enolpyruvyl-6-hydroxy-3-cyclohexene-1-carboxylate + CO2 (R08165, EC 2.2.1.9). Catalysed by 2-succinyl-5-enolpyruvyl-6-hydroxy-3-cyclohexene-1-carboxylate synthase: menD (ODZ84_13485).
3. 2-Succinyl-5-enolpyruvyl-6-hydroxy-3-cyclohexene-1-carboxylate <=> (1R,6R)-6-Hydroxy-2-succinylcyclohexa-2,4-diene-1-carboxylate. Reaction R08166. No gene is listed for this step.
4. (1R,6R)-6-Hydroxy-2-succinylcyclohexa-2,4-diene-1-carboxylate <=> 2-Succinylbenzoate. 2-Succinylbenzoate + H2O <=> (1R,6R)-6-Hydroxy-2-succinylcyclohexa-2,4-diene-1-carboxylate (R04031, EC 4.2.1.113). Catalysed by o-succinylbenzoate synthase: menC (ODZ84_08115).
5. 2-Succinylbenzoate <=> 2-Succinylbenzoyl-CoA. ATP + 2-Succinylbenzoate + CoA <=> AMP + Diphosphate + 2-Succinylbenzoyl-CoA (R04030, EC 6.2.1.26). Catalysed by o-succinylbenzoate---CoA ligase: ODZ84_10555.
6. 2-Succinylbenzoyl-CoA <=> 1,4-Dihydroxy-2-naphthoyl-CoA. 2-Succinylbenzoyl-CoA <=> 1,4-Dihydroxy-2-naphthoyl-CoA + H2O (R07263, EC 4.1.3.36). Catalysed by naphthoate synthase: ODZ84_02745.
7. 1,4-Dihydroxy-2-naphthoyl-CoA <=> 1,4-Dihydroxy-2-naphthoate. 1,4-Dihydroxy-2-naphthoyl-CoA + H2O <=> 1,4-Dihydroxy-2-naphthoate + CoA (R07262, EC 3.1.2.28). Catalysed by 1,4-dihydroxy-2-naphthoyl-CoA hydrolase: ODZ84_07950.
8. 1,4-Dihydroxy-2-naphthoate + all-trans-Polyprenyl diphosphate <=> Demethylmenaquinol. all-trans-Polyprenyl diphosphate + 1,4-Dihydroxy-2-naphthoate <=> Demethylmenaquinol + Diphosphate + CO2 (R10757, EC 2.5.1.74). Catalysed by 1,4-dihydroxy-2-naphthoate polyprenyltransferase: menA (ODZ84_02740).
9. Demethylmenaquinol <=> Menaquinol. Demethylmenaquinol + S-Adenosyl-L-methionine <=> Menaquinol + S-Adenosyl-L-homocysteine (R09736, EC 2.1.1.163). Catalysed by demethylmenaquinone methyltransferase / 2-methoxy-6-polyprenyl-1,4-benzoquinol methylase: ubiE (ODZ84_21655).

## Reaction sequence 39 (genes listed for only part of it)
1. L-Aspartate <=> 4-Phospho-L-aspartate. Reaction R00480 (ODZ84_08125, thrA, ODZ84_16625), as in step 1 of reaction sequence 11.
2. 4-Phospho-L-aspartate <=> L-Aspartate 4-semialdehyde. Reaction R02291 (ODZ84_15490), as in step 2 of reaction sequence 11.
3. L-Aspartate 4-semialdehyde <=> L-Homoserine. Reaction R01773 (thrA, ODZ84_16625), as in step 3 of reaction sequence 11. Alternatively: Reaction R01775 (thrA, ODZ84_16625), as in step 3 of reaction sequence 11.
4. L-Homoserine <=> O-Succinyl-L-homoserine. Succinyl-CoA + L-Homoserine <=> CoA + O-Succinyl-L-homoserine (R01777, EC 2.3.1.46). Catalysed by homoserine O-acetyltransferase/O-succinyltransferase: ODZ84_16620.
5. O-Succinyl-L-homoserine <=> L-Cystathionine. Reaction R03260. No gene is listed for this step.
6. From the product of step 3: L-Homoserine <=> O-Phospho-L-homoserine. Reaction R01771 (ODZ84_10235), as in step 4 of reaction sequence 11.
7. O-Phospho-L-homoserine <=> L-Cystathionine. Reaction R13363. No gene is listed for this step.
8. L-Cystathionine <=> L-Homocysteine. Reaction R01286. No gene is listed for this step.
9. L-Homocysteine <=> L-Methionine. 5-Methyltetrahydrofolate + L-Homocysteine <=> Tetrahydrofolate + L-Methionine (R00946, EC 2.1.1.13). Catalysed by 5-methyltetrahydrofolate--homocysteine methyltransferase: ODZ84_16635, metH (ODZ84_16645). Alternatively: 5-Methyltetrahydropteroyltri-L-glutamate + L-Homocysteine <=> Tetrahydropteroyltri-L-glutamate + L-Methionine (R04405, EC 2.1.1.14). Catalysed by 5-methyltetrahydropteroyltriglutamate--homocysteine methyltransferase: metE (ODZ84_22780).

## Reaction sequence 40 (genes listed for only part of it)
1. L-Glutamate <=> L-Glutamyl-tRNA(Glu). Reaction R05578. No gene is listed for this step.
2. L-Glutamyl-tRNA(Glu) <=> (S)-4-Amino-5-oxopentanoate. L-Glutamyl-tRNA(Glu) + NADPH + H+ <=> (S)-4-Amino-5-oxopentanoate + tRNA(Glu) + NADP+ (R04109, EC 1.2.1.70). Catalysed by glutamyl-tRNA reductase: hemA (ODZ84_14935).
3. (S)-4-Amino-5-oxopentanoate <=> 5-Aminolevulinate. 5-Aminolevulinate <=> (S)-4-Amino-5-oxopentanoate (R02272, EC 5.4.3.8). Catalysed by glutamate-1-semialdehyde 2,1-aminomutase: hemL (ODZ84_08350).
4. 5-Aminolevulinate <=> Porphobilinogen. 2 5-Aminolevulinate <=> Porphobilinogen + 2 H2O (R00036, EC 4.2.1.24). Catalysed by porphobilinogen synthase: hemB (ODZ84_08895).
5. Porphobilinogen <=> Hydroxymethylbilane. 4 Porphobilinogen + H2O <=> Hydroxymethylbilane + 4 Ammonia (R00084, EC 2.5.1.61). Catalysed by hydroxymethylbilane synthase: hemC (ODZ84_14930).
6. Hydroxymethylbilane <=> Uroporphyrinogen III. Hydroxymethylbilane <=> Uroporphyrinogen III + H2O (R03165, EC 4.2.1.75). Catalysed by uroporphyrinogen-III synthase: ODZ84_14925, ODZ84_15290.
7. Uroporphyrinogen III <=> Coproporphyrinogen III. Reaction R03197. No gene is listed for this step.
8. Coproporphyrinogen III <=> Protoporphyrinogen IX. Coproporphyrinogen III + 2 S-Adenosyl-L-methionine <=> Protoporphyrinogen IX + 2 CO2 + 2 L-Methionine + 2 5'-Deoxyadenosine (R06895, EC 1.3.98.3). Catalysed by oxygen-independent coproporphyrinogen III oxidase: hemN (ODZ84_22160).
9. Protoporphyrinogen IX <=> Protoporphyrin. Protoporphyrinogen IX + 3 Acceptor <=> Protoporphyrin + 3 Reduced acceptor (R12605, EC 1.3.99.-). Catalysed by protoporphyrinogen IX oxidase: ODZ84_21365.
10. Protoporphyrin <=> Heme. Protoporphyrin + Fe2+ <=> Heme + 2 H+ (R00310, EC 4.98.1.1). Catalysed by protoporphyrin/coproporphyrin ferrochelatase: hemH (ODZ84_10120).

## Reaction sequence 41 (genes listed for only part of it)
1. Malonyl-[acyl-carrier protein] <=> Malonyl-[acp] methyl ester. Reaction R09543. No gene is listed for this step.
2. Malonyl-[acp] methyl ester <=> 3-Ketoglutaryl-[acp] methyl ester. Malonyl-[acp] methyl ester + Malonyl-[acyl-carrier protein] <=> 3-Ketoglutaryl-[acp] methyl ester + CO2 + Acyl-carrier protein (R10115, EC 2.3.1.179, 2.3.1.41). Catalysed by 3-oxoacyl-[acyl-carrier-protein] synthase I: ODZ84_12620; 3-oxoacyl-[acyl-carrier-protein] synthase II: fabF, ODZ84_12560.
3. 3-Ketoglutaryl-[acp] methyl ester <=> 3-Hydroxyglutaryl-[acp] methyl ester. 3-Ketoglutaryl-[acp] methyl ester + NADPH + H+ <=> 3-Hydroxyglutaryl-[acp] methyl ester + NADP+ (R10116, EC 1.1.1.100). Catalysed by 3-oxoacyl-[acyl-carrier protein] reductase: ODZ84_02330, ODZ84_02465, fabG.
4. 3-Hydroxyglutaryl-[acp] methyl ester <=> Enoylglutaryl-[acp] methyl ester. 3-Hydroxyglutaryl-[acp] methyl ester <=> Enoylglutaryl-[acp] methyl ester + H2O (R10117, EC 4.2.1.59). Catalysed by 3-hydroxyacyl-[acyl-carrier-protein] dehydratase: ODZ84_12585.
5. Enoylglutaryl-[acp] methyl ester <=> Glutaryl-[acp] methyl ester. Enoylglutaryl-[acp] methyl ester + NADPH + H+ <=> Glutaryl-[acp] methyl ester + NADP+ (R10118, EC 1.3.1.10). Catalysed by enoyl-[acyl-carrier protein] reductase I: ODZ84_00985.
6. Glutaryl-[acp] methyl ester <=> 3-Ketopimeloyl-[acp] methyl ester. Glutaryl-[acp] methyl ester + Malonyl-[acyl-carrier protein] <=> 3-Ketopimeloyl-[acp] methyl ester + CO2 + Acyl-carrier protein (R10119, EC 2.3.1.179, 2.3.1.41). Catalysed by 3-oxoacyl-[acyl-carrier-protein] synthase I: ODZ84_12620; 3-oxoacyl-[acyl-carrier-protein] synthase II: fabF, ODZ84_12560.
7. 3-Ketopimeloyl-[acp] methyl ester <=> 3-Hydroxypimeloyl-[acp] methyl ester. 3-Ketopimeloyl-[acp] methyl ester + NADPH + H+ <=> 3-Hydroxypimeloyl-[acp] methyl ester + NADP+ (R10120, EC 1.1.1.100). Catalysed by 3-oxoacyl-[acyl-carrier protein] reductase: ODZ84_02330, ODZ84_02465, fabG.
8. 3-Hydroxypimeloyl-[acp] methyl ester <=> Enoylpimeloyl-[acp] methyl ester. 3-Hydroxypimeloyl-[acp] methyl ester <=> Enoylpimeloyl-[acp] methyl ester + H2O (R10121, EC 4.2.1.59). Catalysed by 3-hydroxyacyl-[acyl-carrier-protein] dehydratase: ODZ84_12585.
9. Enoylpimeloyl-[acp] methyl ester <=> Pimeloyl-[acyl-carrier protein] methyl ester. Enoylpimeloyl-[acp] methyl ester + NADPH + H+ <=> Pimeloyl-[acyl-carrier protein] methyl ester + NADP+ (R10122, EC 1.3.1.10). Catalysed by enoyl-[acyl-carrier protein] reductase I: ODZ84_00985.
10. Pimeloyl-[acyl-carrier protein] methyl ester <=> Pimeloyl-[acyl-carrier protein]. Reaction R09725. No gene is listed for this step.

## Reaction sequence 42 (genes listed for only part of it)
1. Phenylacetic acid <=> Phenylacetyl-CoA. ATP + Phenylacetic acid + CoA <=> AMP + Diphosphate + Phenylacetyl-CoA (R02539, EC 6.2.1.30). Catalysed by phenylacetate-CoA ligase: ODZ84_12650, ODZ84_16905.
2. Phenylacetyl-CoA <=> 2-(1,2-Epoxy-1,2-dihydrophenyl)acetyl-CoA. Phenylacetyl-CoA + Oxygen + NADPH + H+ <=> 2-(1,2-Epoxy-1,2-dihydrophenyl)acetyl-CoA + H2O + NADP+ (R09838, EC 1.14.13.149). Catalysed by ring-1,2-phenylacetyl-CoA epoxidase subunit PaaA: paaA (ODZ84_16915); ring-1,2-phenylacetyl-CoA epoxidase subunit PaaB: paaB (ODZ84_16920); ring-1,2-phenylacetyl-CoA epoxidase subunit PaaC: paaC (ODZ84_16925); ring-1,2-phenylacetyl-CoA epoxidase subunit PaaD: paaJ (ODZ84_16930); ring-1,2-phenylacetyl-CoA epoxidase subunit PaaE: ODZ84_01555, ODZ84_16910.
3. 2-(1,2-Epoxy-1,2-dihydrophenyl)acetyl-CoA <=> 2-Oxepin-2(3H)-ylideneacetyl-CoA (R09837, EC 5.3.3.18). Catalysed by 2-(1,2-epoxy-1,2-dihydrophenyl)acetyl-CoA isomerase: ODZ84_16935.
4. 2-Oxepin-2(3H)-ylideneacetyl-CoA <=> 3-Oxo-5,6-dehydrosuberyl-CoA semialdehyde. 2-Oxepin-2(3H)-ylideneacetyl-CoA + H2O <=> 3-Oxo-5,6-dehydrosuberyl-CoA semialdehyde (R09836, EC 3.3.2.12). Catalysed by oxepin-CoA hydrolase / 3-oxo-5,6-dehydrosuberyl-CoA semialdehyde dehydrogenase: paaZ (ODZ84_16980).
5. 3-Oxo-5,6-dehydrosuberyl-CoA semialdehyde <=> 3-Oxo-5,6-dehydrosuberyl-CoA. 3-Oxo-5,6-dehydrosuberyl-CoA semialdehyde + NADP+ + H2O <=> 3-Oxo-5,6-dehydrosuberyl-CoA + NADPH + H+ (R09820, EC 1.2.1.91). Catalysed by oxepin-CoA hydrolase / 3-oxo-5,6-dehydrosuberyl-CoA semialdehyde dehydrogenase: paaZ.
6. 3-Oxo-5,6-dehydrosuberyl-CoA <=> 5-Carboxy-2-pentenoyl-CoA. 3-Oxo-5,6-dehydrosuberyl-CoA + CoA <=> 5-Carboxy-2-pentenoyl-CoA + Acetyl-CoA (R09839, EC 2.3.1.223). Catalysed by 2-(1,2-epoxy-1,2-dihydrophenyl)acetyl-CoA isomerase: ODZ84_16935.
7. 5-Carboxy-2-pentenoyl-CoA <=> (3S)-3-Hydroxyadipyl-CoA. Reaction R06942. No gene is listed for this step.
8. (3S)-3-Hydroxyadipyl-CoA <=> 3-Oxoadipyl-CoA. (3S)-3-Hydroxyadipyl-CoA + NAD+ <=> 3-Oxoadipyl-CoA + NADH + H+ (R06941, EC 1.1.1.157). Catalysed by 3-hydroxybutyryl-CoA dehydrogenase: ODZ84_04625, ODZ84_16945.
9. 3-Oxoadipyl-CoA <=> Succinyl-CoA. Succinyl-CoA + Acetyl-CoA <=> CoA + 3-Oxoadipyl-CoA (R00829, EC 2.3.1.16). Catalysed by acetyl-CoA acyltransferase: ODZ84_01505.

## Reaction sequence 43 (genes listed for only part of it)
1. UDP-N-acetyl-alpha-D-glucosamine <=> UDP-3-O-(3-hydroxytetradecanoyl)-N-acetylglucosamine. (3R)-3-Hydroxytetradecanoyl-[acyl-carrier protein] + UDP-N-acetyl-alpha-D-glucosamine <=> Acyl-carrier protein + UDP-3-O-(3-hydroxytetradecanoyl)-N-acetylglucosamine (R04567, EC 2.3.1.129). Catalysed by UDP-N-acetylglucosamine acyltransferase: lpxA (ODZ84_08935).
2. UDP-3-O-(3-hydroxytetradecanoyl)-N-acetylglucosamine <=> UDP-3-O-(3-hydroxytetradecanoyl)-D-glucosamine. UDP-3-O-(3-hydroxytetradecanoyl)-N-acetylglucosamine + H2O <=> UDP-3-O-(3-hydroxytetradecanoyl)-D-glucosamine + Acetate (R04587, EC 3.5.1.108). Catalysed by UDP-3-O-[3-hydroxymyristoyl] N-acetylglucosamine deacetylase / 3-hydroxyacyl-[acyl-carrier-protein] dehydratase: ODZ84_08940.
3. UDP-3-O-(3-hydroxytetradecanoyl)-D-glucosamine <=> UDP-2,3-bis(3-hydroxytetradecanoyl)glucosamine. UDP-3-O-(3-hydroxytetradecanoyl)-D-glucosamine + (3R)-3-Hydroxytetradecanoyl-[acyl-carrier protein] <=> UDP-2,3-bis(3-hydroxytetradecanoyl)glucosamine + Acyl-carrier protein (R04550, EC 2.3.1.191). Catalysed by UDP-3-O-[3-hydroxymyristoyl] glucosamine N-acyltransferase: ODZ84_08925, lpxD (ODZ84_08945).
4. UDP-2,3-bis(3-hydroxytetradecanoyl)glucosamine <=> Lipid X. UDP-2,3-bis(3-hydroxytetradecanoyl)glucosamine + H2O <=> UMP + Lipid X (R04549, EC 3.6.1.54). Catalysed by UDP-2,3-diacylglucosamine hydrolase: ODZ84_09635.
5. UDP-2,3-bis(3-hydroxytetradecanoyl)glucosamine + Lipid X <=> Lipid A disaccharide. UDP-2,3-bis(3-hydroxytetradecanoyl)glucosamine + Lipid X <=> UDP + Lipid A disaccharide (R04606, EC 2.4.1.182). Catalysed by lipid-A-disaccharide synthase: lpxB (ODZ84_11690).
6. Lipid A disaccharide <=> 2,3,2'3'-Tetrakis(3-hydroxytetradecanoyl)-D-glucosaminyl-1,6-beta-D-glucosamine 1,4'-bisphosphate. ATP + Lipid A disaccharide <=> ADP + 2,3,2'3'-Tetrakis(3-hydroxytetradecanoyl)-D-glucosaminyl-1,6-beta-D-glucosamine 1,4'-bisphosphate (R04657, EC 2.7.1.130). Catalysed by tetraacyldisaccharide 4'-kinase: lpxK (ODZ84_11290).
7. 2,3,2'3'-Tetrakis(3-hydroxytetradecanoyl)-D-glucosaminyl-1,6-beta-D-glucosamine 1,4'-bisphosphate <=> 3-Deoxy-D-manno-octulosonyl-lipid IV(A). Reaction R04658. No gene is listed for this step.
8. 3-Deoxy-D-manno-octulosonyl-lipid IV(A) <=> KDO2-lipid IVA. Reaction R05074. No gene is listed for this step.
9. KDO2-lipid IVA <=> Lauroyl-KDO2-lipid IV(A). Dodecanoyl-[acyl-carrier protein] + KDO2-lipid IVA <=> Lauroyl-KDO2-lipid IV(A) + Acyl-carrier protein (R05146, EC 2.3.1.241). Catalysed by Kdo2-lipid IVA lauroyltransferase/acyltransferase: ODZ84_03155.
10. Lauroyl-KDO2-lipid IV(A) <=> KDO2-lipid A. Reaction R05075. No gene is listed for this step.

## Reaction sequence 44 (genes listed for only part of it)
1. Sulfur-carrier protein <=> Adenylyl-[sulfur-carrier protein]. Reaction R07459. No gene is listed for this step.
2. Adenylyl-[sulfur-carrier protein] <=> Thiocarboxy-[sulfur-carrier protein]. Reaction R07461. No gene is listed for this step.
3. New starting compound: L-Tyrosine <=> Iminoglycine. L-Tyrosine + S-Adenosyl-L-methionine + Reduced acceptor <=> Iminoglycine + 4-Cresol + 5'-Deoxyadenosine + L-Methionine + Acceptor (R10246, EC 4.1.99.19). Catalysed by 2-iminoacetate synthase: thiH (ODZ84_12800).
4. 1-Deoxy-D-xylulose 5-phosphate + Iminoglycine + Thiocarboxy-[sulfur-carrier protein] <=> 2-[(2R,5Z)-2-Carboxy-4-methylthiazol-5(2H)-ylidene]ethyl phosphate. 1-Deoxy-D-xylulose 5-phosphate + Iminoglycine + Thiocarboxy-[sulfur-carrier protein] <=> 2-[(2R,5Z)-2-Carboxy-4-methylthiazol-5(2H)-ylidene]ethyl phosphate + Sulfur-carrier protein + 2 H2O (R10247, EC 2.8.1.10). Catalysed by thiazole synthase: ODZ84_12805.
5. 2-[(2R,5Z)-2-Carboxy-4-methylthiazol-5(2H)-ylidene]ethyl phosphate <=> 2-(2-Carboxy-4-methylthiazol-5-yl)ethyl phosphate. Reaction R09977. No gene is listed for this step.
6. New starting compound: Aminoimidazole ribotide <=> 4-Amino-2-methyl-5-(phosphooxymethyl)pyrimidine. Aminoimidazole ribotide + S-Adenosyl-L-methionine <=> 4-Amino-2-methyl-5-(phosphooxymethyl)pyrimidine + 5'-Deoxyadenosine + L-Methionine + Formate + CO (R03472, EC 4.1.99.17). Catalysed by phosphomethylpyrimidine synthase: thiC (ODZ84_12825).
7. 4-Amino-2-methyl-5-(phosphooxymethyl)pyrimidine <=> 4-Amino-5-hydroxymethyl-2-methylpyrimidine diphosphate. ATP + 4-Amino-2-methyl-5-(phosphooxymethyl)pyrimidine <=> ADP + 4-Amino-5-hydroxymethyl-2-methylpyrimidine diphosphate (R04509, EC 2.7.4.7). Catalysed by hydroxymethylpyrimidine/phosphomethylpyrimidine kinase: ODZ84_12815.
8. 4-Amino-5-hydroxymethyl-2-methylpyrimidine diphosphate + 2-(2-Carboxy-4-methylthiazol-5-yl)ethyl phosphate <=> Thiamin monophosphate. 4-Amino-5-hydroxymethyl-2-methylpyrimidine diphosphate + 2-(2-Carboxy-4-methylthiazol-5-yl)ethyl phosphate <=> Thiamin monophosphate + Diphosphate + CO2 (R10712, EC 2.5.1.3). Catalysed by thiamine-phosphate pyrophosphorylase: ODZ84_12810, ODZ84_12820.
9. Thiamin monophosphate <=> Thiamin diphosphate. ATP + Thiamin monophosphate <=> ADP + Thiamin diphosphate (R00617, EC 2.7.4.16). Catalysed by thiamine-monophosphate kinase: thiL (ODZ84_14575).

## Reaction sequence 45 (genes listed for only part of it)
1. GTP <=> Formamidopyrimidine nucleoside triphosphate. Reaction R00428 (folE), as in step 1 of reaction sequence 3.
2. Formamidopyrimidine nucleoside triphosphate <=> 2,5-Diaminopyrimidine nucleoside triphosphate. Reaction R05046 (folE), as in step 2 of reaction sequence 3.
3. 2,5-Diaminopyrimidine nucleoside triphosphate <=> 2,5-Diamino-6-(5'-triphosphoryl-3',4'-trihydroxy-2'-oxopentyl)-amino-4-oxopyrimidine. Reaction R05048 (folE), as in step 3 of reaction sequence 3.
4. 2,5-Diamino-6-(5'-triphosphoryl-3',4'-trihydroxy-2'-oxopentyl)-amino-4-oxopyrimidine <=> 7,8-Dihydroneopterin 3'-triphosphate. Reaction R04639 (folE), as in step 4 of reaction sequence 3.
5. 7,8-Dihydroneopterin 3'-triphosphate <=> 6-Carboxy-5,6,7,8-tetrahydropterin. 7,8-Dihydroneopterin 3'-triphosphate + H2O <=> 6-Carboxy-5,6,7,8-tetrahydropterin + Acetaldehyde + Triphosphate (R09959, EC 4.1.2.50). Catalysed by 6-pyruvoyltetrahydropterin/6-carboxytetrahydropterin synthase: ODZ84_09640.
6. 6-Carboxy-5,6,7,8-tetrahydropterin <=> 7-Carboxy-7-carbaguanine. 6-Carboxy-5,6,7,8-tetrahydropterin <=> 7-Carboxy-7-carbaguanine + Ammonia (R10002, EC 4.3.99.3). Catalysed by 7-carboxy-7-deazaguanine synthase: ODZ84_12995.
7. 7-Carboxy-7-carbaguanine <=> 7-Cyano-7-carbaguanine. Reaction R09978. No gene is listed for this step.
8. 7-Cyano-7-carbaguanine <=> 7-Aminomethyl-7-carbaguanine. Reaction R07605. No gene is listed for this step.

## Reaction sequence 46 (genes listed for only part of it)
1. Phosphoenolpyruvate + D-Erythrose 4-phosphate <=> 2-Dehydro-3-deoxy-D-arabino-heptonate 7-phosphate. Reaction R01826. No gene is listed for this step.
2. 2-Dehydro-3-deoxy-D-arabino-heptonate 7-phosphate <=> 3-Dehydroquinate. 2-Dehydro-3-deoxy-D-arabino-heptonate 7-phosphate <=> 3-Dehydroquinate + Orthophosphate (R03083, EC 4.2.3.4). Catalysed by 3-dehydroquinate synthase: aroB (ODZ84_02090).
3. 3-Dehydroquinate <=> 3-Dehydroshikimate. 3-Dehydroquinate <=> 3-Dehydroshikimate + H2O (R03084, EC 4.2.1.10). Catalysed by 3-dehydroquinate dehydratase II: ODZ84_15855.
4. 3-Dehydroshikimate <=> Shikimate. Reaction R02413. No gene is listed for this step.
5. Shikimate <=> Shikimate 3-phosphate. ATP + Shikimate <=> ADP + Shikimate 3-phosphate (R02412, EC 2.7.1.71). Catalysed by shikimate kinase: ODZ84_18845.
6. Shikimate 3-phosphate <=> 5-O-(1-Carboxyvinyl)-3-phosphoshikimate. Phosphoenolpyruvate + Shikimate 3-phosphate <=> Orthophosphate + 5-O-(1-Carboxyvinyl)-3-phosphoshikimate (R03460, EC 2.5.1.19). Catalysed by 3-phosphoshikimate 1-carboxyvinyltransferase: ODZ84_12230.
7. 5-O-(1-Carboxyvinyl)-3-phosphoshikimate <=> Chorismate. 5-O-(1-Carboxyvinyl)-3-phosphoshikimate <=> Chorismate + Orthophosphate (R01714, EC 4.2.3.5). Catalysed by chorismate synthase: aroC (ODZ84_10300).

## Reaction sequence 47 (genes listed for only part of it)
1. Acetyl-CoA <=> Acetoacetyl-CoA. 2 Acetyl-CoA <=> CoA + Acetoacetyl-CoA (R00238, EC 2.3.1.16, 2.3.1.9). Catalysed by acetyl-CoA C-acetyltransferase: ODZ84_02920, ODZ84_15165; acetyl-CoA acyltransferase: ODZ84_01505.
2. Acetoacetyl-CoA + Acetyl-CoA <=> (S)-3-Hydroxy-3-methylglutaryl-CoA. (S)-3-Hydroxy-3-methylglutaryl-CoA + CoA <=> Acetyl-CoA + H2O + Acetoacetyl-CoA (R01978, EC 2.3.3.10). Catalysed by hydroxymethylglutaryl-CoA synthase: ODZ84_08235.
3. (S)-3-Hydroxy-3-methylglutaryl-CoA <=> (R)-Mevalonate. Reaction R02082. No gene is listed for this step.
4. (R)-Mevalonate <=> (R)-5-Phosphomevalonate. ATP + (R)-Mevalonate <=> ADP + (R)-5-Phosphomevalonate (R02245, EC 2.7.1.36). Catalysed by mevalonate kinase: ODZ84_02900.
5. (R)-5-Phosphomevalonate <=> (R)-5-Diphosphomevalonate. Reaction R03245. No gene is listed for this step.
6. (R)-5-Diphosphomevalonate <=> Isopentenyl diphosphate. ATP + (R)-5-Diphosphomevalonate <=> ADP + Orthophosphate + Isopentenyl diphosphate + CO2 (R01121, EC 4.1.1.33). Catalysed by diphosphomevalonate decarboxylase: ODZ84_07820.
7. Isopentenyl diphosphate <=> Dimethylallyl diphosphate (R01123, EC 5.3.3.2). Catalysed by isopentenyl-diphosphate Delta-isomerase: idi (ODZ84_21775).

## Reaction sequence 48 (genes listed for only part of it)
1. L-Glutamate <=> N-Acetyl-L-glutamate. Reaction R00259. No gene is listed for this step.
2. N-Acetyl-L-glutamate <=> N-Acetyl-L-glutamate 5-phosphate. Reaction R02649. No gene is listed for this step.
3. N-Acetyl-L-glutamate 5-phosphate <=> N-Acetyl-L-glutamate 5-semialdehyde. N-Acetyl-L-glutamate 5-semialdehyde + Orthophosphate + NADP+ <=> N-Acetyl-L-glutamate 5-phosphate + NADPH + H+ (R03443, EC 1.2.1.38). Catalysed by N-acetyl-gamma-glutamyl-phosphate reductase: argC (ODZ84_22295).
4. N-Acetyl-L-glutamate 5-semialdehyde <=> N-Acetylornithine. N-Acetylornithine + 2-Oxoglutarate <=> N-Acetyl-L-glutamate 5-semialdehyde + L-Glutamate (R02283, EC 2.6.1.11). Catalysed by acetylornithine/N-succinyldiaminopimelate aminotransferase: ODZ84_09480, ODZ84_22300.
5. N-Acetylornithine + Carbamoyl phosphate <=> N-Acetyl-L-citrulline. Reaction R07245. No gene is listed for this step.
6. N-Acetyl-L-citrulline <=> L-Citrulline. N-Acetyl-L-citrulline + H2O <=> Acetate + L-Citrulline (R09107, EC 3.5.1.16). Catalysed by acetylornithine deacetylase: ODZ84_22315.
7. L-Citrulline + L-Aspartate <=> N-(L-Arginino)succinate. ATP + L-Citrulline + L-Aspartate <=> AMP + Diphosphate + N-(L-Arginino)succinate (R01954, EC 6.3.4.5). Catalysed by argininosuccinate synthase: argG (ODZ84_22290).
8. N-(L-Arginino)succinate <=> L-Arginine + Fumarate. N-(L-Arginino)succinate <=> Fumarate + L-Arginine (R01086, EC 4.3.2.1). Catalysed by argininosuccinate lyase: argH (ODZ84_22320).

## Reaction sequence 49 (genes listed for only part of it)
1. AMP <=> IMP. Reaction R00181. No gene is listed for this step.
2. IMP <=> Inosine. IMP + H2O <=> Inosine + Orthophosphate (R01126, EC 3.1.3.5). Catalysed by 5'-nucleotidase: ODZ84_18685; 5'/3'-nucleotidase: surE (ODZ84_14240).
3. From the substrate of step 1: AMP <=> Adenosine. AMP + H2O <=> Adenosine + Orthophosphate (R00183, EC 3.1.3.5). Catalysed by 5'-nucleotidase: ODZ84_18685; 5'/3'-nucleotidase: surE.
4. Adenosine <=> Inosine. Reaction R01560. No gene is listed for this step.
5. Inosine <=> Hypoxanthine. Inosine + Orthophosphate <=> Hypoxanthine + alpha-D-Ribose 1-phosphate (R01863, EC 2.4.2.1). Catalysed by purine-nucleoside phosphorylase: ODZ84_11295; purine-nucleoside phosphorylase: deoD (ODZ84_18370).
6. Hypoxanthine <=> Xanthine. Hypoxanthine + NAD+ + H2O <=> Xanthine + NADH + H+ (R01768, EC 1.17.1.4). Catalysed by xanthine dehydrogenase YagR molybdenum-binding subunit: ODZ84_06570, ODZ84_06585; xanthine dehydrogenase YagS FAD-binding subunit: ODZ84_06575, ODZ84_06590; xanthine dehydrogenase YagT iron-sulfur-binding subunit: ODZ84_06580, ODZ84_06595.
7. Xanthine <=> Urate. Xanthine + NAD+ + H2O <=> Urate + NADH + H+ (R02103, EC 1.17.1.4). Catalysed by xanthine dehydrogenase YagR molybdenum-binding subunit: ODZ84_06570, ODZ84_06585; xanthine dehydrogenase YagS FAD-binding subunit: ODZ84_06575, ODZ84_06590; xanthine dehydrogenase YagT iron-sulfur-binding subunit: ODZ84_06580, ODZ84_06595.

## Reaction sequence 50 (genes listed for only part of it)
1. L-Valine <=> 3-Methyl-2-oxobutanoic acid. Reaction R01214 (ODZ84_00785, ODZ84_01350), as in step 5 of reaction sequence 35.
2. 3-Methyl-2-oxobutanoic acid <=> 2-Dehydropantoate. 5,10-Methylenetetrahydrofolate + 3-Methyl-2-oxobutanoic acid + H2O <=> Tetrahydrofolate + 2-Dehydropantoate (R01226, EC 2.1.2.11). Catalysed by 3-methyl-2-oxobutanoate hydroxymethyltransferase: panB (ODZ84_12845).
3. 2-Dehydropantoate <=> (R)-Pantoate. Reaction R02472. No gene is listed for this step.
4. New starting compound: L-Aspartate <=> beta-Alanine. L-Aspartate <=> beta-Alanine + CO2 (R00489, EC 4.1.1.11). Catalysed by aspartate 1-decarboxylase: ODZ84_09445.
5. (R)-Pantoate + beta-Alanine <=> Pantothenate. ATP + (R)-Pantoate + beta-Alanine <=> AMP + Diphosphate + Pantothenate (R02473, EC 6.3.2.1). Catalysed by pantoate--beta-alanine ligase: panC (ODZ84_18870).

## Reaction sequence 51 (genes listed for only part of it)
1. Acetyl-CoA <=> Malonyl-CoA. ATP + Acetyl-CoA + HCO3- <=> ADP + Orthophosphate + Malonyl-CoA (R00742, EC 6.4.1.2). Catalysed by acetyl-CoA carboxylase carboxyl transferase subunit alpha: ODZ84_12035; acetyl-CoA carboxylase carboxyl transferase subunit beta: accD (ODZ84_14485); acetyl-CoA carboxylase biotin carboxyl carrier protein: accB (ODZ84_11970).
2. Malonyl-CoA <=> Malonyl-[acyl-carrier protein]. Malonyl-CoA + Acyl-carrier protein <=> CoA + Malonyl-[acyl-carrier protein] (R01626, EC 2.3.1.39). Catalysed by [acyl-carrier-protein] S-malonyltransferase: fabD (ODZ84_15835).
3. From the substrate of step 1: Acetyl-CoA <=> Acetyl-[acyl-carrier protein]. Reaction R01624. No gene is listed for this step.
4. Acetyl-[acyl-carrier protein] + Malonyl-[acyl-carrier protein] <=> Acetoacetyl-[acp]. Reaction R04355 (ODZ84_12620, fabF, ODZ84_12560), as in step 1 of reaction sequence 1.
- Alternative to steps 3-4: Acetyl-CoA + Malonyl-[acyl-carrier protein] <=> Acetoacetyl-[acp]. Acetyl-CoA + Malonyl-[acyl-carrier protein] <=> Acetoacetyl-[acp] + CoA + CO2 (R10707, EC 2.3.1.180). Catalysed by 3-oxoacyl-[acyl-carrier-protein] synthase III: ODZ84_00565, ODZ84_07595, ODZ84_12490, ODZ84_21645.

## Reaction sequence 52 (genes listed for only part of it)
1. UDP <=> dUDP. Reaction R02018 (ODZ84_09205, ODZ84_09200), as in step 7 of reaction sequence 8.
2. dUDP <=> dUTP. Reaction R02331 (ODZ84_00750), as in step 8 of reaction sequence 8.
3. dUTP <=> dUMP. Reaction R02100. No gene is listed for this step.
4. dUMP <=> dTMP. dUMP + 5,10-Methylenetetrahydrofolate <=> Dihydrofolate + dTMP (R02101, EC 2.1.1.45). Catalysed by thymidylate synthase: ODZ84_08280.
5. dTMP <=> dTDP. Reaction R02094. No gene is listed for this step.
6. dTDP <=> dTTP. ATP + dTDP <=> ADP + dTTP (R02093, EC 2.7.4.6). Catalysed by nucleoside-diphosphate kinase: ODZ84_00750.

## Reaction sequence 53 (genes listed for only part of it)
1. D-Fructose 6-phosphate <=> D-Glucosamine 6-phosphate. L-Glutamine + D-Fructose 6-phosphate <=> L-Glutamate + D-Glucosamine 6-phosphate (R00768, EC 2.6.1.16). Catalysed by glutamine---fructose-6-phosphate transaminase (isomerizing): glmS (ODZ84_18885).
2. D-Glucosamine 6-phosphate <=> alpha-D-Glucosamine 1-phosphate. Reaction R02060. No gene is listed for this step.
3. alpha-D-Glucosamine 1-phosphate <=> N-Acetyl-alpha-D-glucosamine 1-phosphate. Reaction R05332. No gene is listed for this step.
4. N-Acetyl-alpha-D-glucosamine 1-phosphate <=> UDP-N-acetyl-alpha-D-glucosamine. Reaction R00416. No gene is listed for this step.
5. UDP-N-acetyl-alpha-D-glucosamine <=> UDP-N-acetyl-3-(1-carboxyvinyl)-D-glucosamine. Phosphoenolpyruvate + UDP-N-acetyl-alpha-D-glucosamine <=> UDP-N-acetyl-3-(1-carboxyvinyl)-D-glucosamine + Orthophosphate (R00660, EC 2.5.1.7). Catalysed by UDP-N-acetylglucosamine 1-carboxyvinyltransferase: murA (ODZ84_09965).
6. UDP-N-acetyl-3-(1-carboxyvinyl)-D-glucosamine <=> UDP-N-acetylmuramate. UDP-N-acetylmuramate + NAD+ <=> UDP-N-acetyl-3-(1-carboxyvinyl)-D-glucosamine + NADH + H+ (R03191, EC 1.3.1.98). Catalysed by UDP-N-acetylmuramate dehydrogenase: murB (ODZ84_10000). Alternatively: UDP-N-acetylmuramate + NADP+ <=> UDP-N-acetyl-3-(1-carboxyvinyl)-D-glucosamine + NADPH + H+ (R03192, EC 1.3.1.98). Catalysed by UDP-N-acetylmuramate dehydrogenase: murB.

## Reaction sequence 54 (genes listed for only part of it)
1. Ammonia <=> L-Glutamine. ATP + L-Glutamate + Ammonia <=> ADP + Orthophosphate + L-Glutamine (R00253, EC 6.3.1.2). Catalysed by glutamine synthetase: ODZ84_15040.
2. L-Glutamine <=> Carbamoyl phosphate. 2 ATP + L-Glutamine + HCO3- + H2O <=> 2 ADP + Orthophosphate + L-Glutamate + Carbamoyl phosphate (R00575, EC 6.3.5.5). Catalysed by carbamoyl-phosphate synthase large subunit: carB (ODZ84_22345); carbamoyl-phosphate synthase small subunit: ODZ84_22335.
3. Carbamoyl phosphate <=> L-Citrulline. Reaction R01398. No gene is listed for this step.
4. L-Citrulline <=> N-(L-Arginino)succinate. Reaction R01954 (argG), as in step 7 of reaction sequence 48.
5. N-(L-Arginino)succinate <=> L-Arginine. Reaction R01086 (argH), as in step 8 of reaction sequence 48.
6. L-Arginine <=> CO2 + Ammonia. Reaction R13308. No gene is listed for this step.

## Reaction sequence 55
1. Chorismate <=> Prephenate (R01715, EC 5.4.99.5). Catalysed by chorismate mutase: aroQ (ODZ84_11460); chorismate mutase: ODZ84_00735.
2. Prephenate <=> Phenylpyruvate. Prephenate <=> Phenylpyruvate + H2O + CO2 (R01373, EC 4.2.1.51). Catalysed by prephenate dehydratase: ODZ84_15045, pheA (ODZ84_21830).

The pathway described above: Metabolic pathways - Chryseobacterium fluminis
KEGG pathway cflu01100
